One subsystem of Leifsonia xyli subsp. xyli str. CTCB07 (ModelSEED/ProjectNotebooks), a genome-scale metabolic model of Leifsonia xyli subsp. xyli str. CTCB07: 6 reactions and 5 genes.
The model file names no subsystems; reactions are grouped by the subsystem or pathway that their identifiers have in BiGG, VMH, KEGG or MetaCyc, so a group may be only a fragment of its pathway.

1. Undecaprenyl-diphosphate phosphohydrolase, EC 3.6.1.27
   Bactoprenyl diphosphate + H2O => Phosphate + H+ + Undecaprenylphosphate  (cytosol)
   Genes: INITIAL

2. UDPMurAc(oyl-L-Ala-D-gamma-Glu-L-Lys-D-Ala-D-Ala):undecaprenyl-, EC 2.7.8.13
   Undecaprenylphosphate + UDP-N-acetylmuramoyl-L-alanyl-D-glutamyl-6-carboxy-L-lysyl-D-alanyl- D-alanine <=> UMP + Undecaprenyl-diphospho-N-acetylmuramoyl-L-alanyl-D-glutamyl-meso-2-6-diaminopimeloyl-D-alanyl-D-alanine  (cytosol)
   Genes: peg_517

3. UDPMurAc(oyl-L-Ala-D-gamma-Glu-L-Lys-D-Ala-D-Ala):undecaprenyl-, EC 2.7.8.13
   UDPMurAc(oyl-L-Ala-D-gamma-Glu-L-Lys-D-Ala-D-Ala) + Undecaprenylphosphate <=> MurAc(oyl-L-Ala-D-gamma-Glu-L-Lys-D-Ala-D-Ala)-diphospho- undecaprenol + UMP  (cytosol)
   Genes: peg_517

4. UDP-N-acetylglucosamine-N-acetylmuramyl-(pentapeptide)pyrophosphoryl-undecaprenol N-acetylglucosamine transferase, EC 2.4.1.227
   UDP-N-acetylglucosamine + MurAc(oyl-L-Ala-D-gamma-Glu-L-Lys-D-Ala-D-Ala)-diphospho- undecaprenol <=> UDP + Undecaprenyl-diphospho-N-acetylmuramoyl-(N-acetylglucosamine)-L-alanyl-gamma-D-glutamyl-L-lysyl-D-alanyl-D-alanine  (cytosol)
   Genes: peg_514

5. Undecaprenyl-diphospho-N-acetylmuramoyl-(N-acetylglucosamine)-, EC 6.3.5.-
   Undecaprenyl-diphospho-N-acetylmuramoyl-(N-acetylglucosamine)-L-alanyl-gamma-D-glutamyl-L-lysyl-D-alanyl-D-alanine + NH3 + ATP => Phosphate + H+ + ADP + Undecaprenyl-diphospho-N-acetylmuramoyl-(N-acetylglucosamine)-L-alanyl-D-isoglutaminyl-L-lysyl-D-alanyl-D-alanine  (cytosol)
   Genes: peg_363 or peg_366

6. UDP-N-acetylglucosamine-N-acetylmuramyl-(pentapeptide)pyrophosphoryl-undecaprenol N-acetylglucosamine transferase, EC 2.4.1.227
   UDP-N-acetylglucosamine + Undecaprenyl-diphospho-N-acetylmuramoyl-L-alanyl-D-glutamyl-meso-2-6-diaminopimeloyl-D-alanyl-D-alanine <=> UDP + Undecaprenyl-diphospho-N-acetylmuramoyl--N-acetylglucosamine-L-ala-D-glu-meso-2-6-diaminopimeloyl-D-ala-D-ala  (cytosol)
   Genes: peg_514

Genes: peg_514, peg_363, peg_366, INITIAL, peg_517

Subsystem: Peptidoglycan biosynthesis